Methionine Metabolism in an organism or community that the file does not name
Subsystem of ModelinRefCondition_C04051 (SystemsBioinformatics/cbmpy), a genome-scale metabolic model of an organism or community that the file does not name. It holds 5 reactions.
The model file names no subsystems; reactions are grouped by the subsystem or pathway that their identifiers have in BiGG, VMH, KEGG or MetaCyc, so a group may be only a fragment of its pathway.

1. homoserine O-trans-acetylase (HSERTA), EC 2.3.1.31
   Acetyl-CoA + L-Homoserine → CoA + O Acetyl L homoserine  (cytosol)

2. adenosylhomocysteinase (AHCi), EC 3.3.1.1
   H2O + S-Adenosyl-L-homocysteine → Adenosine + L-Homocysteine  (cytosol)

3. methionine synthase irreversible (METS), EC 2.1.1.13
   L-Homocysteine + 5-Methyltetrahydrofolate → H+ + 5,6,7,8-Tetrahydrofolate + L-Methionine  (cytosol)

4. methionine adenosyltransferase (METAT), EC 2.5.1.6
   ATP + H2O + L-Methionine → Diphosphate + Phosphate + S-Adenosyl-L-methionine  (cytosol)

5. cystathionine b-lyase (CYSTL), EC 4.4.1.8
   H2O + L-Cystathionine → Pyruvate + L-Homocysteine + Ammonium  (cytosol)